Reactions with no subsystem in an organism or community that the file does not name
Subsystem of MegaModel for ASV00239;seqs=120783;samples=1230 from 2 members (ModelSEED/MicrobiomeNotebooks), a genome-scale metabolic model of an organism or community that the file does not name. It holds 8 reactions and 14 genes.

- Reduced thioredoxin + thiosulfate(2-) + O-Acetyl-L-homoserine <=> Sulfite + Oxidized thioredoxin + Acetate + H+ + L-homocysteine in the cytosol. O-Acetyl-L-homoserine acetate-lyase (EC 2.5.1.49), encoded by A4V00_RS02660 or A4V00_RS06115.
- 2-Carboxy-2,5-dihydro-5-oxofuran-2-acetate + H+ => 5-Oxo-4,5-dihydrofuran-2-acetate + CO2 in the cytosol. 4-carboxymuconolactone decarboxylase (EC 4.1.1.44), encoded by A4V00_RS18180 or A4V00_RS18245 or A4V00_RS18250 or A4V00_RS18185.
- Reduced ferredoxin + CO2 + Succinyl-CoA <=> Oxidized ferredoxin + 2-Oxoglutarate + CoA + H+ in the cytosol. 2-oxoglutarate synthase (rev) (EC 1.2.7.3), encoded by A4V00_RS02425 or A4V00_RS02415 or A4V00_RS02420 or A4V00_RS02430.
- Glycerol 3-phosphate + Stearoyl-CoA (n-C18:0CoA) => 1-octadecanoyl-sn-glycerol 3-phosphate + CoA in the cytosol. Stearoyl-glycerol-3-phosphate O-acyltransferase, encoded by A4V00_RS13785 and A4V00_RS04850.
- GTP + Thymidine => dTMP + GDP + H+ in the cytosol. thymidine kinase GTPThymidine (EC 2.7.1.21), no gene assigned.
- ATP + D-glycerate => 3-Phospho-D-glycerate + ADP + H+ in the cytosol. ATP:(R)-Glycerate 3-Phosphotransferase Ec:2.7.1.31, encoded by A4V00_RS01010.
- Formamidopyrimidine nucleoside triphosphate + H2O => 2,5-Diaminopyrimidine nucleoside triphosphate + Formate + H+ in the cytosol. Formamidopyrimidine Nucleoside Triphosphate 7, 8-8, 9-Dihydrolase (EC 3.5.4.16), encoded by A4V00_RS10325.
- 0.0030965 10-Formyltetrahydrofolate + 0.0030965 2-Demethylmenaquinone 8 + 0.0030965 5-Methyltetrahydrofolate + 0.0030965 acyl carrier protein + 0.025011 Peptidoglycan polymer (n subunits) + 0.0030965 Adenosylcobalamin + 0.42793 L-alanine + 0.0030965 S-Adenosyl-L-methionine + 0.2467 L-arginine + 0.20083 L-asparagine + 0.20083 L-aspartate + 40.1102 ATP + 0.0030965 calcium(2+) + 0.0030965 Chloride + 0.010648 cardiolipin (tetraoctadecanoyl, n-C18:0) + 0.010648 cardiolipin (14-methyl-hexadecanoyl, anteiso-C17) + 0.010648 cardiolipin (15-methyl-hexadecanoyl, iso-C17) + 0.0030965 CoA + 0.0030965 Co2+ + 0.084104 CTP + 0.0030965 Cu2+ + 0.076147 L-cysteine + 0.014546 dATP + 0.017494 dCTP + 0.017494 dGTP + DNA replication + 0.014546 dTTP + 0.0030965 FAD + 0.0030965 Fe2+ + 0.0030965 Fe3+ + 0.21909 L-glutamine + 0.21909 L-glutamate + 0.50987 Glycine + 0.001806 glycerol teichoic acid (n=45), linked, unsubstituted + 0.001806 glycerol teichoic acid (n=45), linked, D-ala substituted + 0.001806 glycerol teichoic acid (n=45), linked, glucose substituted + 0.0030965 Reduced glutathione + 0.13541 GTP + 35.5403 H2O + 0.079264 L-histidine + 0.2418 L-isoleucine + 0.0030965 potassium + 0.37539 L-leucine + 0.28544 L-lysine + 0.1278 L-methionine + 0.0030965 magnesium + 0.0030965 Mn2+ + 0.0030965 Menaquinone 8 + 0.0030965 NAD+ + 0.0030965 NADP+ + 0.010648 phosphatidylethanolamine (dioctadecanoyl, n-C18:0) + 0.010648 Phosphatidylethanolamine (14-methyl-hexadecanoyl, anteiso-C17) + 0.010648 Phosphatidylethanolamine (15-methyl-hexadecanoyl, iso-C17) + 0.010648 Phosphatidylglycerol (dioctadecanoyl, n-C18:0) + 0.010648 Phosphatidylglycerol (14-methyl-hexadecanoyl, anteiso-C17) + 0.010648 Phosphatidylglycerol (15-methyl-hexadecanoyl, iso-C17) + 0.15452 L-phenylalanine + 0.0030965 Protoheme + 0.18435 L-proline + Protein biosynthesis + 0.0030965 Putrescine + 0.0030965 Pyridoxal 5-phosphate + 0.0030965 Ubiquinone-8 + 0.0030965 Riboflavin + RNA transcription + 0.17946 L-serine + 0.0030965 Siroheme + 0.0030965 sulfate + 0.0030965 Spermidine + 0.001885 minor teichoic acid (acetylgalactosamine glucose phosphate, n=30) + 0.0030965 5,6,7,8-Tetrahydrofolate + 0.0030965 Thiamine diphosphate + 0.21107 L-threonine + 0.047202 L-tryptophan + 0.12068 L-tyrosine + 0.025011 Undecaprenyl diphosphate + 0.090832 UTP + 0.35223 L-valine + 0.0030965 Zinc => 0.025011 Peptidoglycan polymer (n-1 subunits) + 40 ADP + 0.0030965 apoprotein + Produced biomass + 0.0030965 Cobinamide + 0.0030965 5,6-Dimethylbenzimidazole + 40 H+ + 39.9969 phosphate + 0.4846 Diphosphate in the cytosol. bio1, no gene assigned.